AGORA2 Enterococcus faecium 1231501: Glycerophospholipid metabolism
Organism: Enterococcus faecium 1231501
135 reactions and 57 genes.

- 14-methyl-hexa-decanoyl-ACP + CoA <-> acyl carrier protein + fa12coa,Anteiso-C17:0 CoA Anteisoheptadecanoyl-CoA in the cytosol. 14-methyl-hexa-decanoyl-ACP[acyl-carrier-protein] transferase (EC 2.3.1.180), encoded by EFRG_RS18140 or WP_002287616.1 or EFRG_RS13640. MetaNetX MNXR53361.
- 2-methylbutanoyl-CoA(4-) + acyl carrier protein <-> 2-methylbutanoyl-ACP,2-methylbutyryl-ACP + CoA in the cytosol. 2-methylbutanoyl-CoA[acyl-carrier-protein] transferase (EC 2.3.1.180), encoded by EFRG_RS13640 or WP_002287616.1 or EFRG_RS18140. MetaNetX MNXR53357.
- 12-methyl-tetra-decanoyl-ACP + CoA <-> acyl carrier protein + fa4coa,Anteiso-C15:0 CoA Anteisopentadecanoyl-CoA in the cytosol. 12-methyl-tetra-decanoyl-ACP[acyl-carrier-protein] transferase (EC 2.3.1.180), encoded by EFRG_RS13640 or EFRG_RS18140 or WP_002287616.1. MetaNetX MNXR53360.
- acyl carrier protein + isobutyryl-CoA(4-) <-> 2-methylpropionyl-ACP,isobutyryl-ACP + CoA in the cytosol. 2-methylpropionyl-CoA[acyl-carrier-protein] transferase (EC 2.3.1.180), encoded by EFRG_RS13640 or EFRG_RS18140 or WP_002287616.1. MetaNetX MNXR53359.
- 14-methyl-pentadecanoyl-ACP + CoA <-> acyl carrier protein + fa6coa,Iso-C16:0 CoA Isohexadecanoyl-CoA in the cytosol. 14-methyl-pentadecanoyl-ACP[acyl-carrier-protein] transferase (EC 2.3.1.180), encoded by WP_002287616.1 or EFRG_RS18140 or EFRG_RS13640. MetaNetX MNXR53365.
- 15-methyl-hexa-decanoyl-ACP + CoA <-> acyl carrier protein + fa11coa, Iso-C17:0 CoA Isoheptadecanoyl-CoA in the cytosol. 15-methyl-hexa-decanoyl-ACP[acyl-carrier-protein] transferase (EC 2.3.1.180), encoded by WP_002287616.1 or EFRG_RS18140 or EFRG_RS13640. MetaNetX MNXR53363.
- 13-methyl-tetra-decanoyl-ACP + CoA <-> acyl carrier protein + fa3coa,Iso-C15:0 CoA Isopentadecanoyl-CoA in the cytosol. 13-methyl-tetra-decanoyl-ACP[acyl-carrier-protein] transferase (EC 2.3.1.180), encoded by EFRG_RS13640 or WP_002287616.1 or EFRG_RS18140. MetaNetX MNXR53362.
- 12-methyl-tridecanoyl-ACP + CoA <-> acyl carrier protein + fa1coa,Iso-C14:0 CoA Isotetradecanoyl-CoA in the cytosol. 12-methyl-tridecanoyl-ACP[acyl-carrier-protein] transferase (EC 2.3.1.180), encoded by WP_002287616.1 or EFRG_RS18140 or EFRG_RS13640. MetaNetX MNXR53364.
- acyl carrier protein + Isovaleryl-CoA <-> 3-methylbutanoyl-ACP,isovaleryl-ACP + CoA in the cytosol. 3-methylbutanoyl-CoA[acyl-carrier-protein] transferase (EC 2.3.1.180), encoded by EFRG_RS13640 or WP_002287616.1 or EFRG_RS18140. MetaNetX MNXR53358.
- CoA + Palmitoyl-ACP (n-C16:0ACP) <-> acyl carrier protein + Palmitoyl-CoA (n-C16:0CoA) in the cytosol. hexadecanoyl-ACP[acyl-carrier-protein] transferase (EC 2.3.1.180), encoded by EFRG_RS18140 or WP_002287616.1 or EFRG_RS13640. MetaNetX MNXR78083.
- CoA + Octadecanoyl-ACP (n-C18:0ACP) <-> acyl carrier protein + Stearoyl-CoA (n-C18:0CoA) in the cytosol. stearyl-ACP[acyl-carrier-protein] transferase (EC 2.3.1.180), encoded by EFRG_RS18140 or WP_002287616.1 or EFRG_RS13640. MetaNetX MNXR53368.
- CoA + Myristoyl-ACP (n-C14:0ACP) <-> acyl carrier protein + Tetradecanoyl-CoA (n-C14:0CoA) in the cytosol. tetradecanoyl-ACP[acyl-carrier-protein] transferase (EC 2.3.1.180), encoded by EFRG_RS13640 or WP_002287616.1 or EFRG_RS18140. MetaNetX MNXR53366.
- 1-tetradecanoyl-sn-glycerol 3-phosphate + Tetradecanoyl-CoA (n-C14:0CoA) -> CoA + 1,2-ditetradecanoyl-sn-glycerol 3-phosphate in the cytosol. myristoyl-1-acylglycerol-3-phosphate O-acyltransferase (EC 2.3.1.51), encoded by WP_002307079.1 or EFRG_RS14020. MetaNetX MNXR94333.
- CTP + H+ + 1,2-ditetradecanoyl-sn-glycerol 3-phosphate -> CDP-1,2-ditetradecanoylglycerol + Diphosphate in the cytosol. CDP-diacylglycerol synthetase (n-C14:0) (EC 2.7.7.41), encoded by EFRG_RS09030 or WP_002306439.1. MetaNetX MNXR82152.
- CDP-1,2-ditetradecanoylglycerol + Glycerol 3-phosphate -> CMP + H+ + Phosphatidylglycerophosphate (ditetradecanoyl, n-C14:0) in the cytosol. Phosphatidylglycerol synthase (n-C14:0) (EC 2.7.8.5), encoded by EFRG_RS17400 or EFRG_RS18315 or WP_002298210.1. MetaNetX MNXR69693.
- H2O + Phosphatidylglycerophosphate (ditetradecanoyl, n-C14:0) -> Phosphatidylglycerol (ditetradecanoyl, n-C14:0) + phosphate in the cytosol. phosphatidylglycerol phosphate phosphatase (n-C14:0) (EC 3.1.3.27), encoded by E6A31_RS10080. MetaNetX MNXR94243.
- 2 Phosphatidylglycerol (ditetradecanoyl, n-C14:0) <-> cardiolipin (tetratetradecanoyl, n-C14:0) + Glycerol in the cytosol. myristoyl-cardiolipin synthase (EC 2.7.8.-), encoded by EFRG_RS07615 or EFRG_RS11830. MetaNetX MNXR94338.
- 2 Phosphatidylglycerol (dihexadecanoyl, n-C16:0) <-> cardiolipin (tetrahexadecanoyl, n-C16:0) + Glycerol in the cytosol. palmitoyl-cardiolipin synthase (EC 2.7.8.-), encoded by EFRG_RS11830 or EFRG_RS07615. MetaNetX MNXR80553.
- 2 Phosphatidylglycerol (dioctadecanoyl, n-C18:0) <-> cardiolipin (tetraoctadecanoyl, n-C18:0) + Glycerol in the cytosol. stearoyl-cardiolipin synthase (EC 2.7.8.-), encoded by EFRG_RS07615 or EFRG_RS11830. MetaNetX MNXR80555.
- 2 Phosphatidylglycerol (12-methyl-tetradecanoyl, anteiso-C15) <-> cardiolipin (12-methyl-tetradecanoyl, anteiso-C15) + Glycerol in the cytosol. anteisopentadecanoyl-cardiolipin synthase (EC 2.7.8.-), encoded by EFRG_RS07615 or EFRG_RS11830. MetaNetX MNXR80560.
- 2 Phosphatidylglycerol (14-methyl-hexadecanoyl, anteiso-C17) <-> cardiolipin (14-methyl-hexadecanoyl, anteiso-C17) + Glycerol in the cytosol. anteisoheptadecanoyl-cardiolipin synthase (EC 2.7.8.-), encoded by EFRG_RS07615 or EFRG_RS11830. MetaNetX MNXR80557.
- 2 Phosphatidylglycerol (12-methyltridecanoyl, iso-C14) <-> cardiolipin (12-methyl-tridecanoyl, iso-C14) + Glycerol in the cytosol. isotetradecanoyl-cardiolipin synthase (EC 2.7.8.-), encoded by EFRG_RS07615 or EFRG_RS11830. MetaNetX MNXR80558.
- 2 Phosphatidylglycerol (13-methyltetradecanoyl, iso-C15) <-> cardiolipin (13-methyl-tetradecanoyl, iso-C15) + Glycerol in the cytosol. isopentadecanoyl-cardiolipin synthase (EC 2.7.8.-), encoded by EFRG_RS07615 or EFRG_RS11830. MetaNetX MNXR80559.
- 2 Phosphatidylglycerol (14-methylpentadecanoyl, iso-C16) <-> cardiolipin (14-methyl-pentadecanoyl, iso-C16) + Glycerol in the cytosol. isohexadecanoyl-cardiolipin synthase (EC 2.7.8.-), encoded by EFRG_RS11830 or EFRG_RS07615. MetaNetX MNXR80561.
- 2 Phosphatidylglycerol (15-methyl-hexadecanoyl, iso-C17) <-> cardiolipin (15-methyl-hexadecanoyl, iso-C17) + Glycerol in the cytosol. isoheptadecanoyl-cardiolipin synthase (EC 2.7.8.-), encoded by EFRG_RS11830 or EFRG_RS07615. MetaNetX MNXR80556.
- ATP + Glycerol -> ADP + Glycerol 3-phosphate + H+ in the cytosol. Glycerol Kinase (EC 2.7.1.30), encoded by EFRG_RS18295 or WP_002294668.1. Rhea 21647; KEGG R00847; MetaNetX MNXR100348.
- Dodecanoyl-ACP (n-C12:0ACP) + Glycerol 3-phosphate -> 1-acyl-sn-glycerol 3-phosphate(2-) + acyl carrier protein in the cytosol. glycerol-3-phosphate acyltransferase (C12:0) (EC 2.3.1.15), encoded by plsY or (EFRG_RS15560 and EFRG_RS11485). MetaNetX MNXR55513.
- 1-acyl-sn-glycerol 3-phosphate(2-) + Dodecanoyl-ACP (n-C12:0ACP) -> acyl carrier protein + 1,2-didodecanoyl-sn-glycerol 3-phosphate in the cytosol. 1-tetradecanoyl-sn-glycerol 3-phosphate O-acyltransferase (n-C12:0) (EC 2.3.1.51), encoded by WP_002307079.1 or EFRG_RS14020. MetaNetX MNXR68311.
- CTP + H+ + 1,2-didodecanoyl-sn-glycerol 3-phosphate -> CDP-1,2-didodecanoylglycerol + Diphosphate in the cytosol. CDP-diacylglycerol synthetase (n-C12:0) (EC 2.7.7.41), encoded by EFRG_RS09030 or WP_002306439.1. MetaNetX MNXR68647.
- CDP-1,2-didodecanoylglycerol + Glycerol 3-phosphate -> CMP + H+ + Phosphatidylglycerophosphate (didodecanoyl, n-C12:0) in the cytosol. Phosphatidylglycerol synthase (n-C12:0) (EC 2.7.8.5), encoded by WP_002298210.1 or EFRG_RS18315 or EFRG_RS17400. MetaNetX MNXR69692.
- H2O + Phosphatidylglycerophosphate (didodecanoyl, n-C12:0) -> Phosphatidylglycerol (didodecanoyl, n-C12:0) + phosphate in the cytosol. phosphatidylglycerol phosphate phosphatase (n-C14:0) (EC 3.1.3.27), encoded by E6A31_RS10080. MetaNetX MNXR69680.
- Glycerol 3-phosphate + Myristoyl-ACP (n-C14:0ACP) -> 1-tetradecanoyl-sn-glycerol 3-phosphate + acyl carrier protein in the cytosol. glycerol-3-phosphate acyltransferase (C14:0) (EC 2.3.1.15), encoded by plsY or (EFRG_RS11485 and EFRG_RS15560). MetaNetX MNXR69065.
- 1-tetradecanoyl-sn-glycerol 3-phosphate + Myristoyl-ACP (n-C14:0ACP) -> acyl carrier protein + 1,2-ditetradecanoyl-sn-glycerol 3-phosphate in the cytosol. 1-tetradecanoyl-sn-glycerol 3-phosphate O-acyltransferase (n-C14:0) (EC 2.3.1.51), encoded by EFRG_RS14020 or WP_002307079.1. MetaNetX MNXR81582.
- Glycerol 3-phosphate + cis-tetradec-7-enoyl-[acyl-carrier protein] (n-C14:1) -> 1-tetradec-7-enoyl-sn-glycerol 3-phosphate + acyl carrier protein in the cytosol. glycerol-3-phosphate acyltransferase (C14:1) (EC 2.3.1.15), encoded by plsY or (EFRG_RS11485 and EFRG_RS15560). MetaNetX MNXR69066.
- 1-tetradec-7-enoyl-sn-glycerol 3-phosphate + cis-tetradec-7-enoyl-[acyl-carrier protein] (n-C14:1) -> acyl carrier protein + 1,2-ditetradec-7-enoyl-sn-glycerol 3-phosphate in the cytosol. 1-tetradec-7-enoyl-sn-glycerol 3-phosphate O-acyltransferase (n-C14:1) (EC 2.3.1.51), encoded by EFRG_RS14020 or WP_002307079.1. MetaNetX MNXR68313.
- CTP + H+ + 1,2-ditetradec-7-enoyl-sn-glycerol 3-phosphate -> CDP-1,2-ditetradec-7-enoylglycerol + Diphosphate in the cytosol. CDP-diacylglycerol synthetase (n-C14:1) (EC 2.7.7.41), encoded by EFRG_RS09030 or WP_002306439.1. MetaNetX MNXR68649.
- CDP-1,2-ditetradec-7-enoylglycerol + Glycerol 3-phosphate -> CMP + H+ + Phosphatidylglycerophosphate (ditetradec-7-enoyl, n-C14:1) in the cytosol. Phosphatidylglycerol synthase (n-C14:1) (EC 2.7.8.5), encoded by EFRG_RS17400 or EFRG_RS18315 or WP_002298210.1. MetaNetX MNXR69694.
- H2O + Phosphatidylglycerophosphate (ditetradec-7-enoyl, n-C14:1) -> Phosphatidylglycerol (ditetradec-7-enoyl, n-C14:1) + phosphate in the cytosol. phosphatidylglycerol phosphate phosphatase (n-C14:1) (EC 3.1.3.27), encoded by E6A31_RS10080. MetaNetX MNXR94244.
- Glycerol 3-phosphate + Palmitoyl-ACP (n-C16:0ACP) -> 1-hexadecanoyl-sn-glycerol 3-phosphate + acyl carrier protein in the cytosol. glycerol-3-phosphate acyltransferase (C16:0) (EC 2.3.1.15), encoded by plsY or (EFRG_RS11485 and EFRG_RS15560). MetaNetX MNXR69067.
- 1-hexadecanoyl-sn-glycerol 3-phosphate + Palmitoyl-CoA (n-C16:0CoA) -> CoA + 1,2-dihexadecanoyl-sn-glycerol 3-phosphate in the cytosol. palmitoyl-1-acylglycerol-3-phosphate O-acyltransferase (EC 2.3.1.51), encoded by EFRG_RS14020 or WP_002307079.1. MetaNetX MNXR94332.
- CTP + H+ + 1,2-dihexadecanoyl-sn-glycerol 3-phosphate -> CDP-1,2-dihexadecanoylglycerol + Diphosphate in the cytosol. CDP-diacylglycerol synthetase (n-C16:0) (EC 2.7.7.41), encoded by WP_002306439.1 or EFRG_RS09030. MetaNetX MNXR82153.
- CDP-1,2-dihexadecanoylglycerol + Glycerol 3-phosphate -> CMP + H+ + Phosphatidylglycerophosphate (dihexadecanoyl, n-C16:0) in the cytosol. Phosphatidylglycerol synthase (n-C16:0) (EC 2.7.8.5), encoded by EFRG_RS17400 or EFRG_RS18315 or WP_002298210.1. MetaNetX MNXR69695.
- H2O + Phosphatidylglycerophosphate (dihexadecanoyl, n-C16:0) -> Phosphatidylglycerol (dihexadecanoyl, n-C16:0) + phosphate in the cytosol. phosphatidylglycerol phosphate phosphatase (n-C16:0) (EC 3.1.3.27), encoded by E6A31_RS10080. MetaNetX MNXR69683.
- 1-hexadecanoyl-sn-glycerol 3-phosphate + Palmitoyl-ACP (n-C16:0ACP) -> acyl carrier protein + 1,2-dihexadecanoyl-sn-glycerol 3-phosphate in the cytosol. 1-hexadecanoyl-sn-glycerol 3-phosphate O-acyltransferase (n-C16:0) (EC 2.3.1.51), encoded by EFRG_RS14020 or WP_002307079.1. MetaNetX MNXR81583.
- Glycerol 3-phosphate + cis-hexadec-9-enoyl-[acyl-carrier protein] (n-C16:1) -> 1-hexadec-9-enoyl-sn-glycerol 3-phosphate + acyl carrier protein in the cytosol. glycerol-3-phosphate acyltransferase (C16:1) (EC 2.3.1.15), encoded by plsY or (EFRG_RS15560 and EFRG_RS11485). MetaNetX MNXR82925.
- 1-hexadec-9-enoyl-sn-glycerol 3-phosphate + cis-hexadec-9-enoyl-[acyl-carrier protein] (n-C16:1) -> acyl carrier protein + 1,2-dihexadec-9-enoyl-sn-glycerol 3-phosphate in the cytosol. 1-hexadec-7-enoyl-sn-glycerol 3-phosphate O-acyltransferase (n-C16:1) (EC 2.3.1.51), encoded by EFRG_RS14020 or WP_002307079.1. MetaNetX MNXR81585.
- CTP + H+ + 1,2-dihexadec-9-enoyl-sn-glycerol 3-phosphate -> CDP-1,2-dihexadec-9-enoylglycerol + Diphosphate in the cytosol. CDP-diacylglycerol synthetase (n-C16:1) (EC 2.7.7.41), encoded by WP_002306439.1 or EFRG_RS09030. MetaNetX MNXR68652.
- CDP-1,2-dihexadec-9-enoylglycerol + Glycerol 3-phosphate -> CMP + H+ + Phosphatidylglycerophosphate (dihexadec-9-enoyl, n-C16:1) in the cytosol. Phosphatidylglycerol synthase (n-C16:1) (EC 2.7.8.5), encoded by EFRG_RS17400 or EFRG_RS18315 or WP_002298210.1. MetaNetX MNXR69697.
- H2O + Phosphatidylglycerophosphate (dihexadec-9-enoyl, n-C16:1) -> Phosphatidylglycerol (dihexadec-9-enoyl, n-C16:1) + phosphate in the cytosol. phosphatidylglycerol phosphate phosphatase (n-C16:1) (EC 3.1.3.27), encoded by E6A31_RS10080. MetaNetX MNXR69685.
- Glycerol 3-phosphate + Octadecanoyl-ACP (n-C18:0ACP) -> 1-octadecanoyl-sn-glycerol 3-phosphate + acyl carrier protein in the cytosol. glycerol-3-phosphate acyltransferase (C18:0) (EC 2.3.1.15), encoded by plsY or (EFRG_RS11485 and EFRG_RS15560). MetaNetX MNXR82926.
- 1-octadecanoyl-sn-glycerol 3-phosphate + Stearoyl-CoA (n-C18:0CoA) -> CoA + 1,2-dioctadecanoyl-sn-glycerol 3-phosphate in the cytosol. stearoyl-1-acylglycerol-3-phosphate O-acyltransferase (EC 2.3.1.51), encoded by EFRG_RS14020 or WP_002307079.1. MetaNetX MNXR94334.
- CTP + H+ + 1,2-dioctadecanoyl-sn-glycerol 3-phosphate -> CDP-1,2-dioctadecanoylglycerol + Diphosphate in the cytosol. CDP-diacylglycerol synthetase (n-C18:0) (EC 2.7.7.41), encoded by EFRG_RS09030 or WP_002306439.1. MetaNetX MNXR82154.
- CDP-1,2-dioctadecanoylglycerol + Glycerol 3-phosphate -> CMP + H+ + Phosphatidylglycerophosphate (dioctadecanoyl, n-C18:0) in the cytosol. Phosphatidylglycerol synthase (n-C18:0) (EC 2.7.8.5), encoded by EFRG_RS18315 or WP_002298210.1 or EFRG_RS17400. MetaNetX MNXR69698.
- H2O + Phosphatidylglycerophosphate (dioctadecanoyl, n-C18:0) -> Phosphatidylglycerol (dioctadecanoyl, n-C18:0) + phosphate in the cytosol. phosphatidylglycerol phosphate phosphatase (n-C18:0) (EC 3.1.3.27), encoded by E6A31_RS10080. MetaNetX MNXR69686.
- CDP-1,2-dioctadecanoylglycerol + L-serine -> CMP + H+ + phosphatidylserine (dioctadecanoyl, n-C18:0) in the cytosol. Phosphatidylserine syntase (n-C18:0) (EC 2.7.8.8), no gene assigned. MetaNetX MNXR69817.
- H+ + phosphatidylserine (dioctadecanoyl, n-C18:0) -> CO2 + phosphatidylethanolamine (dioctadecanoyl, n-C18:0) in the cytosol. Phosphatidylserine decarboxylase (n-C18:0) (EC 4.1.1.65), no gene assigned. MetaNetX MNXR69806.
- 1-octadecanoyl-sn-glycerol 3-phosphate + Octadecanoyl-ACP (n-C18:0ACP) -> acyl carrier protein + 1,2-dioctadecanoyl-sn-glycerol 3-phosphate in the cytosol. 1-octadecanoyl-sn-glycerol 3-phosphate O-acyltransferase (n-C18:0) (EC 2.3.1.51), encoded by WP_002307079.1 or EFRG_RS14020. MetaNetX MNXR81586.
- Glycerol 3-phosphate + cis-octadec-11-enoyl-[acyl-carrier protein] (n-C18:1) -> 1-octadec-11-enoyl-sn-glycerol 3-phosphate + acyl carrier protein in the cytosol. glycerol-3-phosphate acyltransferase (C18:1) (EC 2.3.1.15), encoded by plsY or (EFRG_RS11485 and EFRG_RS15560). MetaNetX MNXR82928.
- 1-octadec-11-enoyl-sn-glycerol 3-phosphate + cis-octadec-11-enoyl-[acyl-carrier protein] (n-C18:1) -> acyl carrier protein + 1,2-dioctadec-11-enoyl-sn-glycerol 3-phosphate in the cytosol. 1-octadec-7-enoyl-sn-glycerol 3-phosphate O-acyltransferase (n-C18:1) (EC 2.3.1.51), encoded by WP_002307079.1 or EFRG_RS14020. MetaNetX MNXR81588.
- CTP + H+ + 1,2-dioctadec-11-enoyl-sn-glycerol 3-phosphate -> CDP-1,2-dioctadec-11-enoylglycerol + Diphosphate in the cytosol. CDP-diacylglycerol synthetase (n-C18:1) (EC 2.7.7.41), encoded by WP_002306439.1 or EFRG_RS09030. MetaNetX MNXR68654.
- CDP-1,2-dioctadec-11-enoylglycerol + Glycerol 3-phosphate -> CMP + H+ + Phosphatidylglycerophosphate (dioctadec-11-enoyl, n-C18:1) in the cytosol. Phosphatidylglycerol synthase (n-C18:1) (EC 2.7.8.5), encoded by EFRG_RS17400 or EFRG_RS18315 or WP_002298210.1. MetaNetX MNXR69699.
- H2O + Phosphatidylglycerophosphate (dioctadec-11-enoyl, n-C18:1) -> Phosphatidylglycerol (dioctadec-11-enoyl, n-C18:1) + phosphate in the cytosol. phosphatidylglycerol phosphate phosphatase (n-C18:1) (EC 3.1.3.27), encoded by E6A31_RS10080. MetaNetX MNXR69687.
- fa4coa,Anteiso-C15:0 CoA Anteisopentadecanoyl-CoA + Glycerol 3-phosphate + H+ -> 1-anteisopentadecanoyl-sn-glycerol 3-phosphate (12-methyl-tetradecanoyl, anteiso-C15) + CoA in the cytosol. anteisopentadecanoyl-glycerol-3-phosphate O-acyltransferase (EC 2.3.1.15), encoded by plsY or (EFRG_RS11485 and EFRG_RS15560). MetaNetX MNXR28666.
- 1-anteisopentadecanoyl-sn-glycerol 3-phosphate (12-methyl-tetradecanoyl, anteiso-C15) + fa4coa,Anteiso-C15:0 CoA Anteisopentadecanoyl-CoA -> CoA + H+ + 1,2-dianteisopentadecanoyl-sn-glycerol 3-phosphate (12-methyl-tetradecanoyl, anteiso-C15) in the cytosol. anteisopentadecanoyl-1-acylglycerol-3-phosphate O-acyltransferase (EC 2.3.1.51), encoded by WP_002307079.1 or EFRG_RS14020. MetaNetX MNXR28675.
- CTP + H+ + 1,2-dianteisopentadecanoyl-sn-glycerol 3-phosphate (12-methyl-tetradecanoyl, anteiso-C15) -> CDP-1,2-dianteisopentadecanoylglycerol (12-methyl-tetradecanoyl, anteiso-C15) + Diphosphate in the cytosol. anteisopentadecanoyl-phosphatidate cytidylyltransferase (EC 2.7.7.41), encoded by EFRG_RS09030 or WP_002306439.1. MetaNetX MNXR80505.
- CDP-1,2-dianteisopentadecanoylglycerol (12-methyl-tetradecanoyl, anteiso-C15) + Glycerol 3-phosphate -> CMP + H+ + Phosphatidylglycerophosphate (12-methyl-tetradecanoyl, anteiso-C15) in the cytosol. anteisopentadecanoyl-CDPdiacylglycerolsn-glycerol-3-phosphate 3-phosphatidyltransferase (EC 2.7.8.5), encoded by EFRG_RS17400 or WP_002298210.1 or EFRG_RS18315. MetaNetX MNXR28720.
- H2O + Phosphatidylglycerophosphate (12-methyl-tetradecanoyl, anteiso-C15) -> Phosphatidylglycerol (12-methyl-tetradecanoyl, anteiso-C15) + phosphate in the cytosol. anteisopentadecanoyl-Phosphatidylglycerophosphate phosphohydrolase (EC 3.1.3.27), encoded by E6A31_RS10080. MetaNetX MNXR28726.
- fa12coa,Anteiso-C17:0 CoA Anteisoheptadecanoyl-CoA + Glycerol 3-phosphate -> 1-anteisoheptadecanoyl-sn-glycerol 3-phosphate (14-methyl-hexadecanoyl, anteiso-C17) + CoA in the cytosol. anteisoheptadecanoyl-glycerol-3-phosphate O-acyltransferase (EC 2.3.1.15), encoded by plsY or (EFRG_RS11485 and EFRG_RS15560). MetaNetX MNXR28663.
- 1-anteisoheptadecanoyl-sn-glycerol 3-phosphate (14-methyl-hexadecanoyl, anteiso-C17) + fa12coa,Anteiso-C17:0 CoA Anteisoheptadecanoyl-CoA -> CoA + 1,2-dianteisoheptadecanoyl-sn-glycerol 3-phosphate (14-methyl-hexadecanoyl, anteiso-C17) in the cytosol. anteisoheptadecanoyl-1-acylglycerol-3-phosphate O-acyltransferase (EC 2.3.1.51), encoded by WP_002307079.1 or EFRG_RS14020. MetaNetX MNXR28671.
- CTP + H+ + 1,2-dianteisoheptadecanoyl-sn-glycerol 3-phosphate (14-methyl-hexadecanoyl, anteiso-C17) -> CDP-1,2-dianteisoheptadecanoylglycerol (14-methyl-hexadecanoyl, anteiso-C17) + Diphosphate in the cytosol. anteisoheptadecanoyl-phosphatidate cytidylyltransferase (EC 2.7.7.41), encoded by WP_002306439.1 or EFRG_RS09030. MetaNetX MNXR80502.
- CDP-1,2-dianteisoheptadecanoylglycerol (14-methyl-hexadecanoyl, anteiso-C17) + Glycerol 3-phosphate -> CMP + H+ + Phosphatidylglycerophosphate (14-methyl-hexadecanoyl, anteiso-C17) in the cytosol. anteisoheptadecanoyl-CDPdiacylglycerolsn-glycerol-3-phosphate 3-phosphatidyltransferase (EC 2.7.8.5), encoded by EFRG_RS17400 or EFRG_RS18315 or WP_002298210.1. MetaNetX MNXR28717.
- H2O + Phosphatidylglycerophosphate (14-methyl-hexadecanoyl, anteiso-C17) -> Phosphatidylglycerol (14-methyl-hexadecanoyl, anteiso-C17) + phosphate in the cytosol. anteisoheptadecanoyl-Phosphatidylglycerophosphate phosphohydrolase (EC 3.1.3.27), encoded by E6A31_RS10080. MetaNetX MNXR28723.
- CDP-1,2-dianteisoheptadecanoylglycerol (14-methyl-hexadecanoyl, anteiso-C17) + L-serine -> CMP + H+ + Phosphatidylserine (14-methyl-hexadecanoyl, anteiso-C17) in the cytosol. anteisoheptadecanoyl-CDPdiacylglycerol-serine O-phosphatidyltransferase (EC 2.7.8.8), no gene assigned. MetaNetX MNXR28684.
- H+ + Phosphatidylserine (14-methyl-hexadecanoyl, anteiso-C17) -> CO2 + Phosphatidylethanolamine (14-methyl-hexadecanoyl, anteiso-C17) in the cytosol. anteisoheptadecanoyl-phosphatidylserine decarboxylase (EC 4.1.1.65), no gene assigned. MetaNetX MNXR28690.
- H2O + 1,2-dianteisoheptadecanoyl-sn-glycerol 3-phosphate (14-methyl-hexadecanoyl, anteiso-C17) -> 1,2-Dianteisoheptadecanoyl-sn-glycerol + phosphate in the cytosol. anteisoheptadecanoyl-phosphatidic acid phosphatase (EC 3.1.3.4), no gene assigned. MetaNetX MNXR28696.
- 1,2-Dianteisoheptadecanoyl-sn-glycerol + UDPglucose <-> H+ + Monoglucosyl-1,2 dianteisoheptadecanoylglycerol + UDP in the cytosol. anteisoheptadecanoyl-UDP-glucosyltransferase (monoglucosyl), no gene assigned. MetaNetX MNXR80529.
- Monoglucosyl-1,2 dianteisoheptadecanoylglycerol + UDPglucose <-> Diglucosyl-1,2 dianteisoheptadecanoylglycerol + H+ + UDP in the cytosol. anteisoheptadecanoyl-UDP-glucosyltransferase (diglucosyl), no gene assigned. MetaNetX MNXR80520.
- 1,2-Dianteisoheptadecanoyl-sn-glycerol + ATP -> ADP + H+ + 1,2-dianteisoheptadecanoyl-sn-glycerol 3-phosphate (14-methyl-hexadecanoyl, anteiso-C17) in the cytosol. anteisoheptadecanoyl-Diacylglycerol kinase (EC 2.7.1.107), encoded by EFRG_RS07830 or WP_002298709.1 or WP_002307106.1 or WP_002291161.1 or WP_002292050.1 or WP_002306566.1. MetaNetX MNXR28711.
- Glycerol 3-phosphate + H+ + fa1coa,Iso-C14:0 CoA Isotetradecanoyl-CoA -> 1-isotetradecanoyl-sn-glycerol 3-phosphate (12-methyl-tridecanoyl, iso-C14) + CoA in the cytosol. isotetradecanoyl-glycerol-3-phosphate O-acyltransferase (EC 2.3.1.15), encoded by plsY or (EFRG_RS15560 and EFRG_RS11485). MetaNetX MNXR28664.
- 1-isotetradecanoyl-sn-glycerol 3-phosphate (12-methyl-tridecanoyl, iso-C14) + fa1coa,Iso-C14:0 CoA Isotetradecanoyl-CoA -> CoA + H+ + 1,2-diisotetradecanoyl-sn-glycerol 3-phosphate (12-methyl-tridecanoyl, iso-C14) in the cytosol. isotetradecanoyl-1-acylglycerol-3-phosphate O-acyltransferase (EC 2.3.1.51), encoded by EFRG_RS14020 or WP_002307079.1. MetaNetX MNXR28673.
- CTP + H+ + 1,2-diisotetradecanoyl-sn-glycerol 3-phosphate (12-methyl-tridecanoyl, iso-C14) -> CDP-1,2-diisotetradecanoylglycerol (12-methyl-tridecanoyl, iso-C14) + Diphosphate in the cytosol. isotetradecanoyl-phosphatidate cytidylyltransferase (EC 2.7.7.41), encoded by EFRG_RS09030 or WP_002306439.1. MetaNetX MNXR80503.
- CDP-1,2-diisotetradecanoylglycerol (12-methyl-tridecanoyl, iso-C14) + Glycerol 3-phosphate -> CMP + H+ + Phosphatidylglycerophosphate (12-methyltridecanoyl, iso-C14) in the cytosol. isotetradecanoyl-CDPdiacylglycerolsn-glycerol-3-phosphate 3-phosphatidyltransferase (EC 2.7.8.5), encoded by EFRG_RS17400 or WP_002298210.1 or EFRG_RS18315. MetaNetX MNXR28718.
- H2O + Phosphatidylglycerophosphate (12-methyltridecanoyl, iso-C14) -> Phosphatidylglycerol (12-methyltridecanoyl, iso-C14) + phosphate in the cytosol. isotetradecanoyl-Phosphatidylglycerophosphate phosphohydrolase (EC 3.1.3.27), encoded by E6A31_RS10080. MetaNetX MNXR28724.
- Glycerol 3-phosphate + H+ + fa3coa,Iso-C15:0 CoA Isopentadecanoyl-CoA -> 1-isopentadecanoyl-sn-glycerol 3-phosphate (13-methyl-tetradecanoyl, iso-C15) + CoA in the cytosol. isopentadecanoyl-glycerol-3-phosphate O-acyltransferase (EC 2.3.1.15), encoded by plsY or (EFRG_RS11485 and EFRG_RS15560). MetaNetX MNXR28665.
- 1-isopentadecanoyl-sn-glycerol 3-phosphate (13-methyl-tetradecanoyl, iso-C15) + fa3coa,Iso-C15:0 CoA Isopentadecanoyl-CoA -> CoA + H+ + 1,2-diisopentadecanoyl-sn-glycerol 3-phosphate (13-methyl-tetradecanoyl, iso-C15) in the cytosol. isopentadecanoyl-1-acylglycerol-3-phosphate O-acyltransferase (EC 2.3.1.51), encoded by EFRG_RS14020 or WP_002307079.1. MetaNetX MNXR28674.
- CTP + H+ + 1,2-diisopentadecanoyl-sn-glycerol 3-phosphate (13-methyl-tetradecanoyl, iso-C15) -> CDP-1,2-diisopentadecanoylglycerol (13-methyl-tetradecanoyl, iso-C15) + Diphosphate in the cytosol. isopentadecanoyl-phosphatidate cytidylyltransferase (EC 2.7.7.41), encoded by WP_002306439.1 or EFRG_RS09030. MetaNetX MNXR80504.
- CDP-1,2-diisopentadecanoylglycerol (13-methyl-tetradecanoyl, iso-C15) + Glycerol 3-phosphate -> CMP + H+ + Phosphatidylglycerophosphate (13-methyltetradecanoyl, iso-C15) in the cytosol. isopentadecanoyl-CDPdiacylglycerolsn-glycerol-3-phosphate 3-phosphatidyltransferase (EC 2.7.8.5), encoded by EFRG_RS17400 or EFRG_RS18315 or WP_002298210.1. MetaNetX MNXR28719.
- H2O + Phosphatidylglycerophosphate (13-methyltetradecanoyl, iso-C15) -> Phosphatidylglycerol (13-methyltetradecanoyl, iso-C15) + phosphate in the cytosol. isopentadecanoyl-Phosphatidylglycerophosphate phosphohydrolase (EC 3.1.3.27), encoded by E6A31_RS10080. MetaNetX MNXR28725.
- Glycerol 3-phosphate + H+ + fa6coa,Iso-C16:0 CoA Isohexadecanoyl-CoA -> 1-isohexadecanoyl-sn-glycerol 3-phosphate (14-methyl-pentadecanoyl, iso-C16) + CoA in the cytosol. isohexadecanoyl-glycerol-3-phosphate O-acyltransferase (EC 2.3.1.15), encoded by plsY or (EFRG_RS11485 and EFRG_RS15560). MetaNetX MNXR28667.
- 1-isohexadecanoyl-sn-glycerol 3-phosphate (14-methyl-pentadecanoyl, iso-C16) + fa6coa,Iso-C16:0 CoA Isohexadecanoyl-CoA -> CoA + H+ + 1,2-diisohexadecanoyl-sn-glycerol 3-phosphate (14-methyl-pentadecanoyl, iso-C16) in the cytosol. isohexadecanoyl-1-acylglycerol-3-phosphate O-acyltransferase (EC 2.3.1.51), encoded by WP_002307079.1 or EFRG_RS14020. MetaNetX MNXR28676.
- CTP + H+ + 1,2-diisohexadecanoyl-sn-glycerol 3-phosphate (14-methyl-pentadecanoyl, iso-C16) -> CDP-1,2-diisohexadecanoylglycerol (14-methyl-pentadecanoyl, iso-C16) + Diphosphate in the cytosol. isohexadecanoyl-phosphatidate cytidylyltransferase (EC 2.7.7.41), encoded by WP_002306439.1 or EFRG_RS09030. MetaNetX MNXR80506.
- CDP-1,2-diisohexadecanoylglycerol (14-methyl-pentadecanoyl, iso-C16) + Glycerol 3-phosphate -> CMP + H+ + Phosphatidylglycerophosphate (14-methylpentadecanoyl, iso-C16) in the cytosol. isohexadecanoyl-CDPdiacylglycerolsn-glycerol-3-phosphate 3-phosphatidyltransferase (EC 2.7.8.5), encoded by EFRG_RS17400 or WP_002298210.1 or EFRG_RS18315. MetaNetX MNXR28721.
- H2O + Phosphatidylglycerophosphate (14-methylpentadecanoyl, iso-C16) -> Phosphatidylglycerol (14-methylpentadecanoyl, iso-C16) + phosphate in the cytosol. isohexadecanoyl-Phosphatidylglycerophosphate phosphohydrolase (EC 3.1.3.27), encoded by E6A31_RS10080. MetaNetX MNXR28727.
- Glycerol 3-phosphate + fa11coa, Iso-C17:0 CoA Isoheptadecanoyl-CoA -> 1-isoheptadecanoyl-sn-glycerol 3-phosphate (15-methyl-hexadecanoyl, iso-C17) + CoA in the cytosol. isoheptadecanoyl-glycerol-3-phosphate O-acyltransferase (EC 2.3.1.15), encoded by plsY or (EFRG_RS15560 and EFRG_RS11485). MetaNetX MNXR28662.
- 1-isoheptadecanoyl-sn-glycerol 3-phosphate (15-methyl-hexadecanoyl, iso-C17) + fa11coa, Iso-C17:0 CoA Isoheptadecanoyl-CoA -> CoA + 1,2-diisoheptadecanoyl-sn-glycerol 3-phosphate (15-methyl-hexadecanoyl, iso-C17) in the cytosol. isoheptadecanoyl-1-acylglycerol-3-phosphate O-acyltransferase (EC 2.3.1.51), encoded by WP_002307079.1 or EFRG_RS14020. MetaNetX MNXR28672.
- CTP + H+ + 1,2-diisoheptadecanoyl-sn-glycerol 3-phosphate (15-methyl-hexadecanoyl, iso-C17) -> CDP-1,2-diisoheptadecanoylglycerol (15-methyl-hexadecanoyl, iso-C17) + Diphosphate in the cytosol. isoheptadecanoyl-phosphatidate cytidylyltransferase (EC 2.7.7.41), encoded by WP_002306439.1 or EFRG_RS09030. MetaNetX MNXR80501.
- CDP-1,2-diisoheptadecanoylglycerol (15-methyl-hexadecanoyl, iso-C17) + Glycerol 3-phosphate -> CMP + H+ + Phosphatidylglycerophosphate (15-methyl-hexadecanoyl, iso-C17) in the cytosol. isoheptadecanoyl-CDPdiacylglycerolsn-glycerol-3-phosphate 3-phosphatidyltransferase (EC 2.7.8.5), encoded by WP_002298210.1 or EFRG_RS18315 or EFRG_RS17400. MetaNetX MNXR28716.
- H2O + Phosphatidylglycerophosphate (15-methyl-hexadecanoyl, iso-C17) -> Phosphatidylglycerol (15-methyl-hexadecanoyl, iso-C17) + phosphate in the cytosol. isoheptadecanoyl-Phosphatidylglycerophosphate phosphohydrolase (EC 3.1.3.27), encoded by E6A31_RS10080. MetaNetX MNXR28722.
- CDP-1,2-diisoheptadecanoylglycerol (15-methyl-hexadecanoyl, iso-C17) + L-serine -> CMP + H+ + Phosphatidylserine (15-methyl-hexadecanoyl, iso-C17) in the cytosol. isoheptadecanoyl-CDPdiacylglycerol-serine O-phosphatidyltransferase (EC 2.7.8.8), no gene assigned. MetaNetX MNXR28683.
- H+ + Phosphatidylserine (15-methyl-hexadecanoyl, iso-C17) -> CO2 + Phosphatidylethanolamine (15-methyl-hexadecanoyl, iso-C17) in the cytosol. isoheptadecanoyl-phosphatidylserine decarboxylase (EC 4.1.1.65), no gene assigned. MetaNetX MNXR28689.
- H2O + 1,2-diisoheptadecanoyl-sn-glycerol 3-phosphate (15-methyl-hexadecanoyl, iso-C17) -> 1,2-Diisoheptadecanoyl-sn-glycerol + phosphate in the cytosol. isoheptadecanoyl-phosphatidic acid phosphatase (EC 3.1.3.4), no gene assigned. MetaNetX MNXR28695.
- 1,2-Diisoheptadecanoyl-sn-glycerol + ATP -> ADP + H+ + 1,2-diisoheptadecanoyl-sn-glycerol 3-phosphate (15-methyl-hexadecanoyl, iso-C17) in the cytosol. isoheptadecanoyl-Diacylglycerol kinase (EC 2.7.1.107), encoded by EFRG_RS07830 or WP_002298709.1 or WP_002307106.1 or WP_002292050.1 or WP_002291161.1 or WP_002306566.1. MetaNetX MNXR28710.
- CTP + Glycerol 3-phosphate + H+ -> CDPglycerol + Diphosphate in the cytosol. glycerol-3-phosphate cytidylyltransferase (EC 2.7.7.39), no gene assigned. MetaNetX MNXR99874.
- Glycerol 3-phosphate + NAD+ <-> Dihydroxyacetone phosphate + H+ + NADH in the cytosol. Glycerol-3-Phosphate Dehydrogenase (NAD) (EC 1.1.1.94), encoded by (EFRG_RS14905 or EFRG_RS07685) or (EFRG_RS14905 or EFRG_RS07685). MetaNetX MNXR2438.
- Dihydroxyacetone phosphate + H2O -> glycerone + phosphate in the cytosol. Alkaline Phosphatase (EC 3.1.3.1), encoded by WP_025476702.1 or WP_002306399.1. MetaNetX MNXR662.
- Glycerol 3-phosphate + NADP+ -> Dihydroxyacetone phosphate + H+ + NADPH in the cytosol. glycerol-3-phosphate dehydrogenase (NADP) (EC 1.1.1.94), encoded by (EFRG_RS07685 or EFRG_RS14905) or (EFRG_RS07685 or EFRG_RS14905). Rhea 11099; KEGG R00844; MetaNetX MNXR99877.
- Glycerol 3-phosphate + Ubiquinone-8 -> Dihydroxyacetone phosphate + Ubiquinol-8 in the cytosol. glycerol-3-phosphate dehydrogenase (ubiquinone-8) (EC 1.1.99.5), encoded by E6A31_RS08890 or WP_002307259.1. MetaNetX MNXR69074.
- FAD + Glycerol 3-phosphate -> Dihydroxyacetone phosphate + FADH2 in the cytosol. glycerol 3 phosphate dehydrogenase FAD (EC 1.1.5.3), encoded by E6A31_RS08890 or WP_002307259.1. MetaNetX MNXR82937.
- Glycerol 3-phosphate + O2 -> Dihydroxyacetone phosphate + Hydrogen peroxide in the cytosol. glycerol 3 phosphate oxidase (EC 1.1.3.21), encoded by WP_002307900.1 or EFRG_RS18300. MetaNetX MNXR14674.
- Glycerophosphodiester + H2O <-> Glycerol 3-phosphate + H+ + alcohol in the cytosol. Glycerophosphodiester glycerophosphohydrolase, encoded by WP_033607200.1 or E6A31_RS09585.
- N-Acyl-L-amino acid + H2O <-> R total + H+ + L-2-Amino acid in the cytosol. N-Acyl-L-amino-acid amidohydrolase, encoded by WP_002295137.1.
- Acetyl-CoA + H2O + 2,3,4,5-Tetrahydrodipicolinate <-> N Acetyl L 2 amino 6 oxopimelate + CoA in the cytosol. apolipoprotein N acyl transferase (EC 2.3.1.-), encoded by 565658.4.15.peg. MetaNetX MNXR7835.
- CTP + D-Fructose 6-phosphate <-> CDP + D-Fructose 1,6-bisphosphate + H+ in the cytosol. CTP:D-fructose-6-phosphate 1-phosphotransferase, encoded by EFRG_RS06640 or EFRG_RS16160 or EFRG_RS18670.
- 1,2-Diacyl-sn-glycerol (didodecanoyl, n-C12:0) + ATP -> ADP + H+ + 1,2-didodecanoyl-sn-glycerol 3-phosphate in the cytosol. diacylglycerol kinase (n-C12:0) (EC 2.7.1.107), encoded by WP_002292050.1 or WP_002291161.1 or WP_002306566.1 or EFRG_RS07830 or WP_002298709.1 or WP_002307106.1. MetaNetX MNXR94179.
- 1,2-Diacyl-sn-glycerol (ditetradecanoyl, n-C14:0) + ATP -> ADP + H+ + 1,2-ditetradecanoyl-sn-glycerol 3-phosphate in the cytosol. diacylglycerol kinase (n-C14:0) (EC 2.7.1.107), encoded by WP_002306566.1 or WP_002291161.1 or WP_002292050.1 or WP_002307106.1 or WP_002298709.1 or EFRG_RS07830. MetaNetX MNXR94180.
- 1,2-Diacyl-sn-glycerol (ditetradec-7-enoyl, n-C14:1) + ATP -> ADP + H+ + 1,2-ditetradec-7-enoyl-sn-glycerol 3-phosphate in the cytosol. diacylglycerol kinase (n-C14:1) (EC 2.7.1.107), encoded by WP_002292050.1 or WP_002291161.1 or WP_002306566.1 or WP_002298709.1 or EFRG_RS07830 or WP_002307106.1. MetaNetX MNXR94181.
- 1,2-Diacyl-sn-glycerol (dihexadecanoyl, n-C16:0) + ATP -> ADP + H+ + 1,2-dihexadecanoyl-sn-glycerol 3-phosphate in the cytosol. diacylglycerol kinase (n-C16:0) (EC 2.7.1.107), encoded by WP_002291161.1 or WP_002292050.1 or WP_002306566.1 or EFRG_RS07830 or WP_002298709.1 or WP_002307106.1. MetaNetX MNXR82117.
- 1,2-Diacyl-sn-glycerol (dihexadec-9-enoyl, n-C16:1) + ATP -> ADP + H+ + 1,2-dihexadec-9-enoyl-sn-glycerol 3-phosphate in the cytosol. diacylglycerol kinase (n-C16:1) (EC 2.7.1.107), encoded by WP_002298709.1 or EFRG_RS07830 or WP_002307106.1 or WP_002291161.1 or WP_002292050.1 or WP_002306566.1. MetaNetX MNXR94182.
- 1,2-Diacyl-sn-glycerol (dioctadecanoyl, n-C18:0) + ATP -> ADP + H+ + 1,2-dioctadecanoyl-sn-glycerol 3-phosphate in the cytosol. diacylglycerol kinase (n-C18:0) (EC 2.7.1.107), encoded by WP_002307106.1 or EFRG_RS07830 or WP_002298709.1 or WP_002306566.1 or WP_002291161.1 or WP_002292050.1. MetaNetX MNXR94183.
- 1,2-Diacyl-sn-glycerol (dioctadec-11-enoyl, n-C18:1) + ATP -> ADP + H+ + 1,2-dioctadec-11-enoyl-sn-glycerol 3-phosphate in the cytosol. diacylglycerol kinase (n-C18:1) (EC 2.7.1.107), encoded by WP_002292050.1 or WP_002291161.1 or WP_002306566.1 or WP_002298709.1 or EFRG_RS07830 or WP_002307106.1. MetaNetX MNXR94184.
- (2-Aminoethyl)phosphonate + CTP + H+ -> CMP-2-aminoethylphosphonate + Diphosphate in the cytosol. Ethanolamine-Phosphate Cytidylyltransferase (EC 2.7.7.14), encoded by EFRG_RS13695.
- Glycerol 1,2-cyclic phosphate + H2O <-> DL-Glyceryl 1-phosphate in the cytosol. Glycerol 1,2-cyclic phosphate 2-glycerophosphohydrolase, encoded by E6A31_RS09585 or WP_033607200.1.
- sn-Glycero-3-phosphocholine + H2O -> Choline + Glycerol 3-phosphate + H+ in the cytosol. Glycerophosphodiester Phosphodiesterase (Glycerophosphocholine) (EC 3.1.4.2, 3.1.4.46), encoded by (EFRG_RS09765 or EFRG_RS12460 or EFRG_RS08805 or WP_002306405.1) or (WP_033607200.1 or E6A31_RS09585). Rhea 16064; KEGG R01030; MetaNetX MNXR100410.
- Choline + NADP+ <-> betaine aldehyde + H+ + NADPH in the cytosol. Choline dehydrogenase (NADP), encoded by WP_002299903.1 or EFRG_RS16050 or WP_002307394.1 or WP_002307801.1.
- ATP + Choline -> ADP + choline phosphate(1-) + H+ in the cytosol. Choline Kinase (EC 2.7.1.32), encoded by EFRG_RS16155 or mvk. Rhea 12840; KEGG R01021; MetaNetX MNXR96702.
- sn-Glycero-3-phosphoethanolamine + H2O -> Ethanolamine + Glycerol 3-phosphate + H+ in the cytosol. Glycerophosphodiester phosphodiesterase (Glycerophosphoethanolamine) (EC 3.1.4.46), encoded by (EFRG_RS12460 or EFRG_RS08805 or EFRG_RS09765 or WP_002306405.1) or (WP_033607200.1 or E6A31_RS09585). MetaNetX MNXR2803.
- Glycerophosphoglycerol + H2O -> Glycerol 3-phosphate + Glycerol + H+ in the cytosol. Glycerophosphodiester phosphodiesterase (Glycerophosphoglycerol) (EC 3.1.4.46), encoded by WP_002306405.1 or EFRG_RS09765 or EFRG_RS08805 or EFRG_RS12460. MetaNetX MNXR69183.
- 1,2-Dianteisopentadecanoyl-sn-glycerol + ATP -> ADP + H+ + 1,2-dianteisopentadecanoyl-sn-glycerol 3-phosphate (12-methyl-tetradecanoyl, anteiso-C15) in the cytosol. anteisopentadecanoyl-Diacylglycerol kinase (EC 2.7.1.107), encoded by WP_002291161.1 or WP_002292050.1 or WP_002306566.1 or EFRG_RS07830 or WP_002298709.1 or WP_002307106.1. MetaNetX MNXR28714.
- 1,2-Diisohexadecanoyl-sn-glycerol + ATP -> ADP + H+ + 1,2-diisohexadecanoyl-sn-glycerol 3-phosphate (14-methyl-pentadecanoyl, iso-C16) in the cytosol. isohexadecanoyl-Diacylglycerol kinase (EC 2.7.1.107), encoded by WP_002307106.1 or EFRG_RS07830 or WP_002298709.1 or WP_002306566.1 or WP_002291161.1 or WP_002292050.1. MetaNetX MNXR28715.
- 1,2-Diisopentadecanoyl-sn-glycerol + ATP -> ADP + H+ + 1,2-diisopentadecanoyl-sn-glycerol 3-phosphate (13-methyl-tetradecanoyl, iso-C15) in the cytosol. isopentadecanoyl-Diacylglycerol kinase (EC 2.7.1.107), encoded by WP_002307106.1 or WP_002298709.1 or EFRG_RS07830 or WP_002306566.1 or WP_002291161.1 or WP_002292050.1. MetaNetX MNXR28713.
- 1,2-Diisotetradecanoyl-sn-glycerol + ATP -> ADP + H+ + 1,2-diisotetradecanoyl-sn-glycerol 3-phosphate (12-methyl-tridecanoyl, iso-C14) in the cytosol. isotetradecanoyl-Diacylglycerol kinase (EC 2.7.1.107), encoded by WP_002292050.1 or WP_002291161.1 or WP_002306566.1 or WP_002298709.1 or EFRG_RS07830 or WP_002307106.1. MetaNetX MNXR28712.
- 2-Acyl-Sn-Glycero-3-Phosphocholine <-> lysophosphatidylcholine in the cytosol. Lysolecithin 2,3-acylmutase, encoded by EFRG_RS09270 or WP_002292085.1.
- N-methylethanolaminium phosphate(1-) + CTP + H+ <-> CDP-N-methylethanolamine + Diphosphate in the cytosol. CTP:N-methylethanolamine-phosphate cytidylyltransferase, encoded by WP_002391763.1 or WP_002297058.1 or EFRG_RS13410.
- CTP + O-phosphonatoethanaminium(1-) + H+ -> CDP-ethanolamine(1-) + Diphosphate in the cytosol. Phosphoethanolamine Cytidyltransferase (EC 2.7.7.14), encoded by EFRG_RS13695. Rhea 24595; KEGG R02038; MetaNetX MNXR102498.
- 1-alkyl 2-acylglycerol + CDP-ethanolamine(1-) + H+ -> 1-alkyl 2-acylglycerol 3-phosphoethanolamine + CMP + H2O in the cytosol. Alkyl Acylglycerol Phosphoethanolamine Transferase, encoded by mraY or EFRG_RS13165.

Genes: EFRG_RS13640, WP_002287616.1, EFRG_RS18140, WP_002307079.1, EFRG_RS14020, mraY, EFRG_RS13165, WP_002295137.1, WP_025476702.1, WP_002306399.1, 565658.4.15.peg, WP_002299903.1, EFRG_RS16050, WP_002307394.1, WP_002307801.1, EFRG_RS16155, mvk, EFRG_RS07615, EFRG_RS11830, EFRG_RS06640, EFRG_RS16160, EFRG_RS18670, WP_002292050.1, WP_002291161.1, WP_002306566.1, EFRG_RS07830, WP_002298709.1, WP_002307106.1, EFRG_RS09030, WP_002306439.1, EFRG_RS13695, plsY, EFRG_RS15560, EFRG_RS11485, EFRG_RS14905, EFRG_RS07685, E6A31_RS08890, WP_002307259.1, WP_002307900.1, EFRG_RS18300, E6A31_RS09585, WP_033607200.1, EFRG_RS18295, WP_002294668.1, EFRG_RS09765, EFRG_RS12460, EFRG_RS08805, WP_002306405.1, EFRG_RS09270, WP_002292085.1, WP_002391763.1, WP_002297058.1, EFRG_RS13410, E6A31_RS10080, WP_002298210.1, EFRG_RS18315, EFRG_RS17400